Helicobacter_pylori_26695_GCF_000307795.1 (wupeng1998/PEAR): Transport
Organism: Helicobacter pylori 26695
91 reactions and 35 genes.
The model file names no subsystems; reactions are grouped by the subsystem or pathway that their identifiers have in BiGG, VMH, KEGG or MetaCyc, so a group may be only a fragment of its pathway.

1. L glutamate transport via proton symport  reversible (GLUt2r)
   L-Glutamate [extracellular space] + H+ [extracellular space] <-> L-Glutamate [cytosol] + H+ [cytosol]
   Genes: WP_001155986.1

2. RXN3O-9922[CCO-PM-FUNGI]-GLT-ATP-WATER--ADP-GLT-Pi-PROTON-47-
   ATP [cytosol] + L-Glutamate [cytosol] + H2O [cytosol] -> ADP [cytosol] + L-Glutamate [periplasm] + H+ [cytosol] + Phosphate [cytosol]
   Genes: WP_000111351.1

3. L histidine reversible transport via proton symport (HISt2r)
   H+ [extracellular space] + L-Histidine [extracellular space] <-> H+ [cytosol] + L-Histidine [cytosol]
   Genes: WP_015056076.1

4. L malate reversible transport via proton symport (MALt2r)
   H+ [extracellular space] + L-Malate [extracellular space] <-> H+ [cytosol] + L-Malate [cytosol]
   Genes: WP_000227192.1

5. Malate transport via diffusion (periplasm to cytosol) (MALtpp)
   H+ [periplasm] + L-Malate [periplasm] <-> H+ [cytosol] + L-Malate [cytosol]
   Genes: WP_000227192.1

6. L valine reversible transport via proton symport (VALt2r)
   H+ [extracellular space] + L-Valine [extracellular space] <-> H+ [cytosol] + L-Valine [cytosol]
   Genes: WP_000928535.1 or WP_000544243.1

7. L-alanine transport via ABC system (ALAabc)
   L-Alanine [extracellular space] + ATP [cytosol] + H2O [cytosol] -> ADP [cytosol] + L-Alanine [cytosol] + H+ [cytosol] + Phosphate [cytosol]
   Genes: WP_000111351.1

8. L-aspartate transport via ABC system (ASPabc), EC 3.6.3.21
   L-Aspartate [extracellular space] + ATP [cytosol] + H2O [cytosol] -> ADP [cytosol] + L-Aspartate [cytosol] + H+ [cytosol] + Phosphate [cytosol]
   Genes: WP_000111351.1

9. TRANS-RXN3DJ-322-L-ASPARTATE-PROTON--L-ASPARTATE-PROTON-39-
   L-Aspartate [extracellular space] + H+ [extracellular space] <-> L-Aspartate [cytosol] + H+ [cytosol]
   Genes: WP_000227192.1

10. TRANS-RXN8AC-5913-L-ASPARTATE-PROTON--L-ASPARTATE-PROTON-39-
   L-Aspartate [periplasm] + H+ [periplasm] <-> L-Aspartate [cytosol] + H+ [cytosol]
   Genes: WP_000227192.1

11. RXN3O-9922[CCO-PM-FUNGI]-L-ASPARTATE-ATP-WATER--ADP-L-ASPARTATE-Pi-PROTON-63-
   L-Aspartate [cytosol] + ATP [cytosol] + H2O [cytosol] -> ADP [cytosol] + L-Aspartate [periplasm] + H+ [cytosol] + Phosphate [cytosol]
   Genes: WP_000111351.1

12. Choline transport via ABC system (CHLabc)
   ATP [cytosol] + Choline [extracellular space] + H2O [cytosol] -> ADP [cytosol] + Choline [cytosol] + H+ [cytosol] + Phosphate [cytosol]
   Genes: WP_000659451.1

13. L-cysteine transport via ABC system (CYSabc), EC 3.6.3.21
   ATP [cytosol] + L-Cysteine [extracellular space] + H2O [cytosol] -> ADP [cytosol] + L-Cysteine [cytosol] + H+ [cytosol] + Phosphate [cytosol]
   Genes: WP_000111351.1

14. RXN3O-9922[CCO-PM-FUNGI]-CYS-ATP-WATER--ADP-CYS-Pi-PROTON-47-
   ATP [cytosol] + L-Cysteine [cytosol] + H2O [cytosol] -> ADP [cytosol] + L-Cysteine [periplasm] + H+ [cytosol] + Phosphate [cytosol]
   Genes: WP_001862939.1

15. D-alanine transport via proton symport (DALAt2r)
   D-Alanine [extracellular space] + H+ [extracellular space] <-> D-Alanine [cytosol] + H+ [cytosol]
   Genes: WP_000447623.1

16. L-histidine transport via ABC system (HISabc), EC 3.6.3.21
   ATP [cytosol] + H2O [cytosol] + L-Histidine [extracellular space] -> ADP [cytosol] + H+ [cytosol] + L-Histidine [cytosol] + Phosphate [cytosol]
   Genes: WP_000111351.1

17. L-leucine transport via ABC system (LEUabc)
   ATP [cytosol] + H2O [cytosol] + L-Leucine [extracellular space] -> ADP [cytosol] + H+ [cytosol] + L-Leucine [cytosol] + Phosphate [cytosol]
   Genes: WP_000111351.1

18. L leucine reversible transport via proton symport (LEUt2r)
   H+ [extracellular space] + L-Leucine [extracellular space] <-> H+ [cytosol] + L-Leucine [cytosol]
   Genes: WP_000928535.1 or WP_000544243.1

19. Molybdate transport via ABC system (MOBDabc), EC 3.6.3.29
   ATP [cytosol] + H2O [cytosol] + Molybdate [extracellular space] -> ADP [cytosol] + H+ [cytosol] + Molybdate [cytosol] + Phosphate [cytosol]
   Genes: WP_000588404.1

20. Nitrite transport in via proton symport, reversible (NO2t2r)
   H+ [extracellular space] + Nitrite [extracellular space] <-> H+ [cytosol] + Nitrite [cytosol]
   Genes: WP_001263616.1

21. L-proline transport via ABC system (PROabc)
   ATP [cytosol] + H2O [cytosol] + L-Proline [extracellular space] -> ADP [cytosol] + H+ [cytosol] + Phosphate [cytosol] + L-Proline [cytosol]
   Genes: WP_000659451.1 and WP_000901317.1

22. Sulfate transport via ABC system (SULabc), EC 3.6.3.25
   ATP [cytosol] + H2O [cytosol] + Sulfate [extracellular space] -> ADP [cytosol] + H+ [cytosol] + Phosphate [cytosol] + Sulfate [cytosol]
   Genes: WP_001863018.1

23. Zinc transport via ABC system (ZNabc), EC 3.6.3.5
   ATP [cytosol] + H2O [cytosol] + Zinc [extracellular space] -> ADP [cytosol] + H+ [cytosol] + Phosphate [cytosol] + Zinc [cytosol]
   Genes: WP_001158808.1

24. Iron  III  dicitrate transport via ABC system (FEDCabc)
   ATP [cytosol] + 2 Citrate [extracellular space] + Iron (Fe3+) [extracellular space] + H2O [cytosol] -> ADP [cytosol] + 2 Citrate [cytosol] + Iron (Fe3+) [cytosol] + H+ [cytosol] + Phosphate [cytosol]
   Genes: WP_000242349.1 and WP_000921458.1

25. L-glutamine transport via ABC system (GLNabc), EC 3.6.3.21
   ATP [cytosol] + L-Glutamine [extracellular space] + H2O [cytosol] -> ADP [cytosol] + L-Glutamine [cytosol] + H+ [cytosol] + Phosphate [cytosol]
   Genes: (WP_000111351.1 and WP_000756473.1 and WP_001862939.1) or (WP_000111351.1 and WP_000538549.1 and WP_000855958.1 and WP_001162494.1)

26. RXN3O-9922[CCO-PM-FUNGI]-GLN-ATP-WATER--ADP-GLN-Pi-PROTON-47-
   ATP [cytosol] + L-Glutamine [cytosol] + H2O [cytosol] -> ADP [cytosol] + L-Glutamine [periplasm] + H+ [cytosol] + Phosphate [cytosol]
   Genes: WP_000111351.1

27. D-xylose transport via ABC system (XYLabc)
   ATP [cytosol] + H2O [cytosol] + D-Xylose [extracellular space] -> ADP [cytosol] + H+ [cytosol] + Phosphate [cytosol] + D-Xylose [cytosol]
   Genes: WP_000599885.1

28. Na+/glutamate symport (GLUt4)
   L-Glutamate [extracellular space] + Sodium [extracellular space] -> L-Glutamate [cytosol] + Sodium [cytosol]
   Genes: WP_001155986.1

29. D-methionine transport via ABC system (METDabc)
   ATP [cytosol] + H2O [cytosol] + D-Methionine [extracellular space] -> ADP [cytosol] + H+ [cytosol] + D-Methionine [cytosol] + Phosphate [cytosol]
   Genes: (WP_000259757.1 and WP_000625456.1 and WP_001862559.1) or (WP_000259757.1 and WP_000625456.1)

30. Galactomannan transport via ABC system (GALMAN6abc)
   ATP [cytosol] + Galactomannan(n=6 repeat units mannose, alpha-1,4 man) [extracellular space] + H2O [cytosol] -> ADP [cytosol] + Galactomannan(n=6 repeat units mannose, alpha-1,4 man) [cytosol] + H+ [cytosol] + Phosphate [cytosol]
   Genes: WP_000599885.1

31. Glucomannan transport via ABC system (GLCMAN4abc)
   ATP [cytosol] + Glucomannan (n=4 repeat units, glc beta-1,4 man) [extracellular space] + H2O [cytosol] -> ADP [cytosol] + Glucomannan (n=4 repeat units, glc beta-1,4 man) [cytosol] + H+ [cytosol] + Phosphate [cytosol]
   Genes: WP_000599885.1

32. Glucomannan transport via ABC system (GLCMAN6abc)
   ATP [cytosol] + Glucomannan (n=6 repeat units, glc beta-1,4 man) [extracellular space] + H2O [cytosol] -> ADP [cytosol] + Glucomannan (n=6 repeat units, glc beta-1,4 man) [cytosol] + H+ [cytosol] + Phosphate [cytosol]
   Genes: WP_000599885.1

33. Dipeptide transport via ABC system  met ala (DIPEPabc12)
   ATP [cytosol] + H2O [cytosol] + Met L ala L [extracellular space] -> ADP [cytosol] + H+ [cytosol] + Met L ala L [cytosol] + Phosphate [cytosol]
   Genes: WP_000599885.1

34. Dipeptide transport via ABC system  gly pro L (DIPEPabc14)
   ATP [cytosol] + Gly pro L [extracellular space] + H2O [cytosol] -> ADP [cytosol] + Gly pro L [cytosol] + H+ [cytosol] + Phosphate [cytosol]
   Genes: WP_000599885.1

35. Dipeptide transport via ABC system  cgly (DIPEPabc15)
   ATP [cytosol] + Cys Gly [extracellular space] + H2O [cytosol] -> ADP [cytosol] + Cys Gly [cytosol] + H+ [cytosol] + Phosphate [cytosol]
   Genes: WP_000599885.1

36. Dipeptide transport via ABC system  ala gln (DIPEPabc2)
   Ala Gln [extracellular space] + ATP [cytosol] + H2O [cytosol] -> ADP [cytosol] + Ala Gln [cytosol] + H+ [cytosol] + Phosphate [cytosol]
   Genes: WP_000599885.1

37. Dipeptide transport via ABC system  ala his (DIPEPabc5)
   Ala His [extracellular space] + ATP [cytosol] + H2O [cytosol] -> ADP [cytosol] + Ala His [cytosol] + H+ [cytosol] + Phosphate [cytosol]
   Genes: WP_000599885.1

38. Dipeptide transport via ABC system  gly gln (DIPEPabc9)
   ATP [cytosol] + Gly Gln [extracellular space] + H2O [cytosol] -> ADP [cytosol] + Gly Gln [cytosol] + H+ [cytosol] + Phosphate [cytosol]
   Genes: WP_000599885.1

39. ATP synthase three protons for one ATP (ATPS3r)
   ADP [cytosol] + 3 H+ [extracellular space] + Phosphate [cytosol] -> ATP [cytosol] + H2O [cytosol] + 2 H+ [cytosol]
   Genes: WP_000080506.1 or WP_001863096.1 Closed in the default model.

40. L-Methionine R-oxide transport via ABC system (METSOX2abc)
   ATP [cytosol] + H2O [cytosol] + L-methionine-R-sulfoxide [extracellular space] -> ADP [cytosol] + H+ [cytosol] + L-methionine-R-sulfoxide [cytosol] + Phosphate [cytosol]
   Genes: (WP_000259757.1 and WP_000625456.1 and WP_001862559.1) or (WP_000259757.1 and WP_000625456.1)

41. L asparagine reversible transport via proton symport (ASNt2r)
   L-Asparagine [extracellular space] + H+ [extracellular space] <-> L-Asparagine [cytosol] + H+ [cytosol]
   Genes: WP_000227192.1

42. L isoleucine reversible transport via proton symport (ILEt2r)
   H+ [extracellular space] + L-Isoleucine [extracellular space] <-> H+ [cytosol] + L-Isoleucine [cytosol]
   Genes: WP_000928535.1 or WP_000544243.1

43. L serine reversible transport via proton symport (SERt2r)
   H+ [extracellular space] + L-Serine [extracellular space] <-> H+ [cytosol] + L-Serine [cytosol]
   Genes: WP_000046401.1

44. TRANS-RXN8AC-5913-SER-PROTON--SER-PROTON-23-
   H+ [periplasm] + L-Serine [periplasm] <-> H+ [cytosol] + L-Serine [cytosol]
   Genes: WP_000046401.1

45. Iron (II) transport via ABC system (FE2abc)
   ATP [cytosol] + Fe2+ [extracellular space] + H2O [cytosol] -> ADP [cytosol] + Fe2+ [cytosol] + H+ [cytosol] + Phosphate [cytosol]
   Genes: WP_000659176.1

46. L-glutamate transport via ABC system (GLUabc), EC 3.6.3.21
   ATP [cytosol] + L-Glutamate [extracellular space] + H2O [cytosol] -> ADP [cytosol] + L-Glutamate [cytosol] + H+ [cytosol] + Phosphate [cytosol]
   Genes: WP_000111351.1

47. Glycine betaine transport via ABC system (GLYBabc)
   ATP [cytosol] + Glycine betaine [extracellular space] + H2O [cytosol] -> ADP [cytosol] + Glycine betaine [cytosol] + H+ [cytosol] + Phosphate [cytosol]
   Genes: WP_000659451.1 or WP_000994578.1

48. L-isoleucine transport via ABC system (ILEabc)
   ATP [cytosol] + H2O [cytosol] + L-Isoleucine [extracellular space] -> ADP [cytosol] + H+ [cytosol] + L-Isoleucine [cytosol] + Phosphate [cytosol]
   Genes: WP_000111351.1

49. L-methionine transport via ABC system (METabc)
   ATP [cytosol] + H2O [cytosol] + L-Methionine [extracellular space] -> ADP [cytosol] + H+ [cytosol] + L-Methionine [cytosol] + Phosphate [cytosol]
   Genes: (WP_000259757.1 and WP_000625456.1 and WP_001862559.1) or (WP_000259757.1 and WP_000625456.1)

50. RXN3O-9922[CCO-PM-FUNGI]-MET-ATP-WATER--ADP-MET-Pi-PROTON-47-
   ATP [cytosol] + H2O [cytosol] + L-Methionine [cytosol] -> ADP [cytosol] + H+ [cytosol] + L-Methionine [periplasm] + Phosphate [cytosol]
   Genes: (WP_000259757.1 and WP_000625456.1 and WP_001862559.1) or (WP_000259757.1 and WP_000625456.1)

51. Spermidine transport via ABC system (SPMDabc), EC 3.6.3.31
   ATP [cytosol] + H2O [cytosol] + Spermidine [extracellular space] -> ADP [cytosol] + H+ [cytosol] + Phosphate [cytosol] + Spermidine [cytosol]
   Genes: WP_000588404.1

52. L-valine transport via ABC system (VALabc)
   ATP [cytosol] + H2O [cytosol] + L-Valine [extracellular space] -> ADP [cytosol] + H+ [cytosol] + Phosphate [cytosol] + L-Valine [cytosol]
   Genes: WP_000111351.1

53. D-serine transport via proton symport (DSERt2)
   H+ [extracellular space] + D-Serine [extracellular space] <-> H+ [cytosol] + D-Serine [cytosol]
   Genes: WP_000447623.1

54. H+-exporting ATPase (ATPS1), EC 3.6.3.6
   ATP [cytosol] + H2O [cytosol] + H+ [cytosol] -> ADP [cytosol] + 2 H+ [extracellular space] + Phosphate [cytosol]
   Genes: WP_000080506.1 or WP_001863096.1

55. Iron (III) transport via ABC system (FE3abc), EC 3.6.3.30
   ATP [cytosol] + Iron (Fe3+) [extracellular space] + H2O [cytosol] -> ADP [cytosol] + Iron (Fe3+) [cytosol] + H+ [cytosol] + Phosphate [cytosol]
   Genes: WP_000921458.1

56. Putrescine transport via ABC system (PTRCabc), EC 3.6.3.31
   ATP [cytosol] + H2O [cytosol] + Putrescine [extracellular space] -> ADP [cytosol] + H+ [cytosol] + Phosphate [cytosol] + Putrescine [cytosol]
   Genes: WP_000588404.1

57. Succinate transport via diffusion (periplasm to cytosol) (SUCCtpp)
   H+ [periplasm] + Succinate [periplasm] <-> H+ [cytosol] + Succinate [cytosol]
   Genes: WP_000227192.1

58. Fumarate transport via diffusion (periplasm to cytosol) (FUMtpp)
   Fumarate [periplasm] + H+ [periplasm] <-> Fumarate [cytosol] + H+ [cytosol]
   Genes: WP_000227192.1

59. Cadmium transport out via ABC system (CD2abc1), EC 3.6.3.3, 3.6.3.46
   ATP [cytosol] + Cadmium [cytosol] + H2O [cytosol] -> ADP [cytosol] + Cadmium [extracellular space] + H+ [cytosol] + Phosphate [cytosol]
   Genes: WP_001158808.1

60. Galactomannan transport via ABC system (GALMAN4abc)
   ATP [cytosol] + Galactomannan(n=4 repeat units mannose, alpha-1,4 man) [extracellular space] + H2O [cytosol] -> ADP [cytosol] + Galactomannan(n=4 repeat units mannose, alpha-1,4 man) [cytosol] + H+ [cytosol] + Phosphate [cytosol]
   Genes: WP_000599885.1

61. L-rhamnose transport (ATP-dependent) (RMNabc)
   ATP [cytosol] + H2O [cytosol] + L-Rhamnose [extracellular space] -> ADP [cytosol] + H+ [cytosol] + Phosphate [cytosol] + L-Rhamnose [cytosol]
   Genes: WP_000599885.1

62. Oligo-xylan ABC transport (XYLANabc)
   ATP [cytosol] + H2O [cytosol] + Xylan (4 backbone units, 1 glcur side chain) [extracellular space] -> ADP [cytosol] + H+ [cytosol] + Phosphate [cytosol] + Xylan (4 backbone units, 1 glcur side chain) [cytosol]
   Genes: WP_000599885.1

63. Dipeptide transport via ABC system  ala asp (DIPEPabc1)
   Ala L asp L [extracellular space] + ATP [cytosol] + H2O [cytosol] -> ADP [cytosol] + Ala L asp L [cytosol] + H+ [cytosol] + Phosphate [cytosol]
   Genes: WP_000599885.1

64. Dipeptide transport via ABC system  gly glu (DIPEPabc10)
   ATP [cytosol] + Gly glu L [extracellular space] + H2O [cytosol] -> ADP [cytosol] + Gly glu L [cytosol] + H+ [cytosol] + Phosphate [cytosol]
   Genes: WP_000599885.1

65. Dipeptide transport via ABC system  gly met (DIPEPabc11)
   ATP [cytosol] + Gly Met [extracellular space] + H2O [cytosol] -> ADP [cytosol] + Gly Met [cytosol] + H+ [cytosol] + Phosphate [cytosol]
   Genes: WP_000599885.1

66. Dipeptide transport via ABC system  gly asp (DIPEPabc13)
   ATP [cytosol] + Gly asp L [extracellular space] + H2O [cytosol] -> ADP [cytosol] + Gly asp L [cytosol] + H+ [cytosol] + Phosphate [cytosol]
   Genes: WP_000599885.1

67. Dipeptide transport via ABC system  ala glu (DIPEPabc3)
   Ala L glu L [extracellular space] + ATP [cytosol] + H2O [cytosol] -> ADP [cytosol] + Ala L glu L [cytosol] + H+ [cytosol] + Phosphate [cytosol]
   Genes: WP_000599885.1

68. Dipeptide transport via ABC system  ala gly (DIPEPabc4)
   L alanylglycine [extracellular space] + ATP [cytosol] + H2O [cytosol] -> L alanylglycine [cytosol] + ADP [cytosol] + H+ [cytosol] + Phosphate [cytosol]
   Genes: WP_000599885.1

69. Dipeptide transport via ABC system  ala leu (DIPEPabc6)
   Ala Leu [extracellular space] + ATP [cytosol] + H2O [cytosol] -> ADP [cytosol] + Ala Leu [cytosol] + H+ [cytosol] + Phosphate [cytosol]
   Genes: WP_000599885.1

70. Dipeptide transport via ABC system  ala thr (DIPEPabc7)
   Ala L Thr L [extracellular space] + ATP [cytosol] + H2O [cytosol] -> ADP [cytosol] + Ala L Thr L [cytosol] + H+ [cytosol] + Phosphate [cytosol]
   Genes: WP_000599885.1

71. Dipeptide transport via ABC system  gly asn (DIPEPabc8)
   ATP [cytosol] + Gly asn L [extracellular space] + H2O [cytosol] -> ADP [cytosol] + Gly asn L [cytosol] + H+ [cytosol] + Phosphate [cytosol]
   Genes: WP_000599885.1

72. L methionine R oxide transport via ABC system (METSRabc)
   ATP [cytosol] + H2O [cytosol] + L methionine R oxide [extracellular space] -> ADP [cytosol] + H+ [cytosol] + L methionine R oxide [cytosol] + Phosphate [cytosol]
   Genes: WP_000259757.1 and WP_000625456.1

73. L methionine S oxide transport via ABC system (METSabc)
   ATP [cytosol] + H2O [cytosol] + L Methionine S oxide [extracellular space] -> ADP [cytosol] + H+ [cytosol] + L Methionine S oxide [cytosol] + Phosphate [cytosol]
   Genes: WP_000259757.1 and WP_000625456.1

74. L-Methionine S-oxide transport via ABC system (METSOX1abc)
   ATP [cytosol] + H2O [cytosol] + L-Methionine Sulfoxide [extracellular space] -> ADP [cytosol] + H+ [cytosol] + L-Methionine Sulfoxide [cytosol] + Phosphate [cytosol]
   Genes: (WP_000259757.1 and WP_000625456.1 and WP_001862559.1) or (WP_000259757.1 and WP_000625456.1)

75. Tripeptide Opp3 transport (PROHISGLUtr)
   ATP [cytosol] + H2O [cytosol] + Proline-histidine-glutamine tripeptide [extracellular space] -> ADP [cytosol] + H+ [cytosol] + Phosphate [cytosol] + Proline-histidine-glutamine tripeptide [cytosol]
   Genes: WP_000599885.1

76. Tripeptide transport (SERGLUGLNtr)
   ATP [cytosol] + H2O [cytosol] + Serine-glutamine-glycine tripeptide [extracellular space] -> ADP [cytosol] + H+ [cytosol] + Phosphate [cytosol] + Serine-glutamine-glycine tripeptide [cytosol]
   Genes: WP_000599885.1

77. pseudouridine:proton symport (TRANS-RXN0-538)
   H+ [periplasm] + Pseudouridine [periplasm] <-> H+ [cytosol] + Pseudouridine [cytosol]
   Genes: WP_000577889.1

78. RXN0-7206-FERRIC-ENTEROBACTIN-COMPLEX//FERRIC-ENTEROBACTIN-COMPLEX.57. (b8ee634044b4b226664542a3e7015612043a2b1a)
   Fe-enterobactin [periplasm] <-> Fe-enterobactin [extracellular space]
   Genes: WP_001862479.1 or WP_000887310.1

79. RXN0-7206-CPD-17082//CPD-17082.21.
   Ferric 2,3-dihydroxybenzoylserine [periplasm] <-> Ferric 2,3-dihydroxybenzoylserine [extracellular space]
   Genes: WP_001862479.1 or WP_000887310.1

80. TRANS-RXN18ZD-13-MELIBIOSE-PROTON--MELIBIOSE-PROTON-35-
   H+ [periplasm] + Melibiose [periplasm] <-> H+ [cytosol] + Melibiose [cytosol]
   Genes: WP_000973595.1

81. TRANS-RXN3DJ-672-DEOXYADENOSINE-PROTON--DEOXYADENOSINE-PROTON-45-
   Deoxyadenosine [extracellular space] + H+ [extracellular space] <-> Deoxyadenosine [cytosol] + H+ [cytosol]
   Genes: WP_000577889.1

82. TRANS-RXN3DJ-672-ADENOSINE-PROTON--ADENOSINE-PROTON-35-
   Adenosine [extracellular space] + H+ [extracellular space] <-> Adenosine [cytosol] + H+ [cytosol]
   Genes: WP_000577889.1

83. TRANS-RXN3DJ-672-CYTIDINE-PROTON--CYTIDINE-PROTON-33-
   Cytidine [extracellular space] + H+ [extracellular space] <-> Cytidine [cytosol] + H+ [cytosol]
   Genes: WP_000577889.1

84. TRANS-RXN3DJ-672-DEOXYCYTIDINE-PROTON--DEOXYCYTIDINE-PROTON-43-
   Deoxycytidine [extracellular space] + H+ [extracellular space] <-> Deoxycytidine [cytosol] + H+ [cytosol]
   Genes: WP_000577889.1

85. TRANS-RXN3DJ-672-URIDINE-PROTON--URIDINE-PROTON-31-
   H+ [extracellular space] + Uridine [extracellular space] <-> H+ [cytosol] + Uridine [cytosol]
   Genes: WP_000577889.1

86. TRANS-RXN3DJ-672-THYMIDINE-PROTON--THYMIDINE-PROTON-35-
   H+ [extracellular space] + Thymidine [extracellular space] <-> H+ [cytosol] + Thymidine [cytosol]
   Genes: WP_000577889.1

87. TRANS-RXN3DJ-672-DEOXYURIDINE-PROTON--DEOXYURIDINE-PROTON-41-
   Deoxyuridine [extracellular space] + H+ [extracellular space] <-> Deoxyuridine [cytosol] + H+ [cytosol]
   Genes: WP_000577889.1

88. TRANS-RXN3DJ-200-NICOTINAMIDENUCLEOTIDE--NICOTINAMIDENUCLEOTIDE-49-
   NMN [extracellular space] <-> NMN [cytosol]
   Genes: WP_000909307.1

89. TRANS-RXN8AC-5913-THR-PROTON--THR-PROTON-23-
   H+ [periplasm] + L-Threonine [periplasm] <-> H+ [cytosol] + L-Threonine [cytosol]
   Genes: WP_000046401.1

90. Nickel transport in/out via permease(noH+) (NIt5)
   Nickel [cytosol] <-> Nickel [extracellular space]
   Genes: WP_000780430.1

91. Nickel transport via ABC system (NIabc), EC 3.6.3.24
   ATP [cytosol] + H2O [cytosol] + Nickel [extracellular space] -> ADP [cytosol] + H+ [cytosol] + Nickel [cytosol] + Phosphate [cytosol]
   Genes: WP_000259757.1 and WP_000780430.1